A KEGG organism pathway
Organism: Elizabethkingia anophelis JM-87 (Prokaryotes > Bacteria > Bacteroidota > Elizabethkingia)
The steps and any description are KEGG's general ones. This genome's genes are matched to them by orthology.

## Reactions
* L-Methionine => S-Adenosyl-L-methionine. Orthophosphate + Diphosphate + S-Adenosyl-L-methionine <=> ATP + L-Methionine + H2O (R00177, EC 2.5.1.6). Catalysed by S-adenosylmethionine synthetase: BBD30_07805.
* cis-beta-D-Glucosyl-2-hydroxycinnamate => cis-2-Hydroxycinnamate. cis-beta-D-Glucosyl-2-hydroxycinnamate + H2O <=> cis-2-Hydroxycinnamate + D-Glucose (R04998, EC 3.2.1.21). Catalysed by beta-glucosidase: BBD30_00865, BBD30_09880, BBD30_10590, BBD30_12920; beta-glucosidase: BBD30_13055.

Name of this pathway: Biosynthesis of various plant secondary metabolites - Elizabethkingia anophelis JM-87
KEGG pathway een00999
Class: Metabolism > Biosynthesis of other secondary metabolites
